filtered-Reactions.tbl (DriesClose/Validation-PaRMMoSaHN): salidroside biosynthesis
Organism: an organism or community that the file does not name
35 reactions and 6 genes.

reaction | equation | compartment | EC | gene rule | PMID
rxn00543_c0: Ethanol:NAD+ oxidoreductase | NAD + Ethanol <-> H+ + NADH + Acetaldehyde | cytosol | 1.1.1.1 | KDHFCO_12640 | -
rxn00763_c0: Glycerol:NAD+ oxidoreductase | NAD + Glycerol <-> H+ + NADH + D-Glyceraldehyde | cytosol | 1.1.1.1 | KDHFCO_01455 or KDHFCO_01865 or KDHFCO_06540 or KDHFCO_10675 or KDHFCO_12640 | -
rxn01530_c0: Retinol:NAD+ oxidoreductase | NAD + Retinol <-> H+ + NADH + Retinal | cytosol | 1.1.1.1 | KDHFCO_12640 | -
rxn01564_c0: Tryptamine:oxygen oxidoreductase(deaminating)(flavin-containing) | H2O + O2 + Tryptamine -> NH3 + H2O2 + Indoleacetaldehyde | cytosol | 1.4.3.4, 1.4.3.9 | KDHFCO_01795 | -
rxn01710_c0: Propane-1,3-diol:NAD+ 1-oxidoreductase | H+ + NADH + Propanal <-> NAD + Optal | cytosol | 1.1.1.1 | KDHFCO_12640 | -
rxn01715_c0: Tyramine:oxygen oxidoreductase(deaminating)(flavin-containing) | H2O + O2 + Tyramine -> NH3 + H2O2 + 4-Hydroxyphenylacetaldehyde | cytosol | 1.4.3.4, 1.4.3.9 | KDHFCO_01795 | -
rxn02996_c0: 4-Hydroxyphenylethanol:NAD+ oxidoreductase | NAD + Tyrosol <-> H+ + NADH + 4-Hydroxyphenylacetaldehyde | cytosol | 1.1.1.1 | KDHFCO_12640 | -
rxn01833_c0: Aminoacetone:oxygen oxidoreductase(deaminating)(flavin-containing) | H2O + O2 + Aminoacetone -> NH3 + H2O2 + 2-Oxopropanal | cytosol | 1.4.3.4, 1.4.3.9 | KDHFCO_01795 | -
rxn01836_c0: 4-[(1R)-2-Amino-1-hydroxyethyl]-1,2-benzenediol:oxygen oxidoreductase(deaminating)(flavin-containing) | H2O + O2 + Arterenol -> NH3 + H2O2 + 3,4-Dihydroxymandelaldehyde | cytosol | 1.4.3.4, 1.4.3.9 | KDHFCO_01795 | -
rxn03333_c0: 3,4-Dihydroxyphenylethyleneglycol:NAD+ oxidoreductase | NAD + 3,4-Dihydroxyphenylethyleneglycol <-> H+ + NADH + 3,4-Dihydroxymandelaldehyde | cytosol | 1.1.1.1 | KDHFCO_12640 | -
rxn01902_c0: Phenylethylalcohol:NAD+ oxidoreductase | NAD + 2-phenylethanol <-> H+ + NADH + alpha-Tolualdehyde | cytosol | 1.1.1.1 | KDHFCO_12640 | -
rxn01903_c0: Phenethylamine:oxygen oxidoreductase (deaminating) | H2O + O2 + Phenethylamine -> NH3 + H2O2 + alpha-Tolualdehyde | cytosol | 1.4.3.4, 1.4.3.9 | KDHFCO_01795 | -
rxn02081_c0: 5-Hydroxytryptamine:oxygen oxidoreductase(deaminating)(flavin-containing) | H2O + O2 + Serotonin -> NH3 + H2O2 + 5-Hydroxyindoleacetaldehyde | cytosol | 1.4.3.4, 1.4.3.9 | KDHFCO_01795 | -
rxn02087_c0: 4-[(1R)-1-Hydroxy-2-(methylamino)ethyl]-1,2-benzenediol:oxygen oxidoreductase(deaminating)(flavin-containing) | H2O + O2 + L-Adrenaline -> H2O2 + Methanamine + 3,4-Dihydroxymandelaldehyde | cytosol | 1.4.3.4, 1.4.3.9 | KDHFCO_01795 | -
rxn02826_c0: N-Acetylputrescine:oxygen oxidoreductase(deaminating)(flavin-containing) | H2O + O2 + N-Acetylputrescine -> NH3 + H2O2 + N4-Acetylaminobutanal | cytosol | 1.4.3.4, 1.4.3.9 | KDHFCO_01795 | -
rxn02993_c0: 4-(2-Aminoethyl)-1,2-benzenediol:oxygen oxidoreductase(deaminating)(flavin-containing) | H2O + O2 + Dopamine -> NH3 + H2O2 + Protocatechuatealdehyde | cytosol | 1.4.3.4, 1.4.3.9 | KDHFCO_01795 | -
rxn03195_c0: N-Methylhistamine:oxygen oxidoreductase (deaminating) (copper-containing) | H2O + O2 + 3-Methylhistamine -> NH3 + H2O2 + Methylimidazoleacetaldehyde | cytosol | 1.4.3.4, 1.4.3.9 | KDHFCO_01795 | -
rxn03282_c0: rxn03282 | NAD + 5beta-Cholestane-3alpha,7alpha,26-triol <-> H+ + NADH + 3alpha,7alpha-Dihydroxy-5beta-cholestan-26-al | cytosol | 1.1.1.1 | KDHFCO_12640 | -
rxn03342_c0: 3-Methoxytyramine:oxygen oxidoreductase (deaminating) (copper-containing) | H2O + O2 + 3-Methoxytyramine -> NH3 + H2O2 + 3-Methoxy-4-hydroxyphenylacetaldehyde | cytosol | 1.4.3.4, 1.4.3.9 | KDHFCO_01795 | -
rxn03345_c0: L-Normetanephrine:oxygen oxidoreductase (deaminating) (copper-containing) | H2O + O2 + L-Normetanephrine -> NH3 + H2O2 + 3-Methoxy-4-hydroxyphenylglycolaldehyde | cytosol | 1.4.3.4, 1.4.3.9 | KDHFCO_01795 | -
rxn03346_c0: L-Metanephrine:oxygen oxidoreductase (deaminating) (flavin-containing) | H2O + O2 + L-Metanephrine -> H2O2 + Methanamine + 3-Methoxy-4-hydroxyphenylglycolaldehyde | cytosol | 1.4.3.4, 1.4.3.9 | KDHFCO_01795 | -
rxn03358_c0: 3-Hydroxykynurenamine:oxygen oxidoreductase(deaminating)(flavin-containing) | O2 + 3-Hydroxykynurenamine -> NH3 + H2O2 + Quinoline-4,8-diol | cytosol | 1.4.3.4, 1.4.3.9 | KDHFCO_01795 | -
rxn03359_c0: 5-Hydroxykynurenamine:oxygen oxidoreductase(deaminating)(flavin-containing) | O2 + 5-Hydroxykynurenamine -> NH3 + H2O2 + Quinoline-4,6-diol | cytosol | 1.4.3.4, 1.4.3.9 | KDHFCO_01795 | -
rxn03955_c0: 3-Methylbutanol:NAD(P) oxidoreductase | NAD + Isoamyl alcohol <-> H+ + NADH + 3-Methylbutanal | cytosol | 1.1.1.1 | KDHFCO_12640 | -
rxn04726_c0: 1-hydroxymethylnaphthalene:NAD+ oxidoreductase | NAD + 1-Naphthalenemethanol <-> H+ + NADH + 1-Naphthaldehyde | cytosol | 1.1.1.1 | KDHFCO_12640 | -
rxn04736_c0: (2-naphthyl)methanol:NAD+ oxidoreductase | NAD + (2-Naphthyl)methanol <-> H+ + NADH + 2-Naphthaldehyde | cytosol | 1.1.1.1 | KDHFCO_12640 | -
rxn04908_c0: Trichloroethanol:NAD+ oxidoreductase | H+ + NADH + Chloral hydrate -> H2O + NAD + Trichloroethanol | cytosol | 1.1.1.1 | KDHFCO_12640 | -
rxn11809_c0: alcophosphamide:NAD+ oxidoreductase | H+ + NADH + Aldophosphamide <-> NAD + Alcophosphamide | cytosol | 1.1.1.1 | KDHFCO_12640 | -
rxn11834_c0: 2-phenyl-1,3-propanediol monocarbamate:NAD+ oxidoreductase | NAD + 2-Phenyl-1,3-propanediol monocarbamate <-> H+ + NADH + 3-Carbamoyl-2-phenylpropionaldehyde | cytosol | 1.1.1.1 | KDHFCO_12640 | -
rxn11838_c0: 4-hydroxy-5-phenyltetrahydro-1,3-oxazin-2-one:NAD+ oxidoreductase | NAD + 4-Hydroxy-5-phenyltetrahydro-1,3-oxazin-2-one <-> H+ + NADH + 5-Phenyl-1,3-oxazinane-2,4-dione | cytosol | 1.1.1.1 | KDHFCO_12640 | -
rxn11875_c0: didemethylcitalopram:oxygen oxidoreductase(deaminating)(flavin-containing) | H2O + O2 + Didemethylcitalopram -> NH3 + H2O2 + Citalopram aldehyde | cytosol | 1.4.3.4, 1.4.3.9 | KDHFCO_01795 | -
rxn12038_c0: Citalopram:oxygen oxidoreductase(deaminating)(flavin-containing) | H2O + O2 + Citalopram -> H2O2 + Citalopram aldehyde + (CH3)2NH | cytosol | 1.4.3.4, 1.4.3.9 | KDHFCO_01795 | -
rxn12039_c0: Demethylcitalopram:oxygen oxidoreductase(deaminating)(flavin-containing) | H2O + O2 + Demethylcitalopram -> H2O2 + Methanamine + Citalopram aldehyde | cytosol | 1.4.3.4, 1.4.3.9 | KDHFCO_01795 | -
rxn14054_c0: trans-3-Chloro-2-propene-1-ol:NAD+ oxidoreductase | NAD + trans-3-Chloro-2-propene-1-ol <-> H+ + NADH + 3-Chloroallyl aldehyde | cytosol | 1.1.1.1 | KDHFCO_12640 | -
rxn14089_c0: cis-3-Chloro-2-propene-1-ol:NAD+ oxidoreductase | NAD + cis-3-Chloro-2-propene-1-ol <-> H+ + NADH + cis-3-Chloroallyl aldehyde | cytosol | 1.1.1.1 | KDHFCO_12640 | -